One subsystem of Arnold2014_fum2_Cold_Loopless_tpt1 (HAHerrmann/FluxSamplingCol0Fum2), a genome-scale metabolic model of Arabidopsis thaliana: 1 reaction.

Boundary reactions, cytosol, both ways: H+, proton.

Subsystem: im-/export